Caffeine metabolism in Bacillus cereus VD148
Subsystem of AGORA2 Bacillus cereus VD148, a genome-scale metabolic model of Bacillus cereus VD148, version 2.01. It holds 4 reactions and 1 gene.

reaction | equation | compartment | EC | gene rule | PMID
1,7-dimethylxanthine:oxygen oxidoreductase | Water + O2 + Paraxanthine -> 1,7-Dimethyluric acid + Hydrogen peroxide | cytosol | - | WP_000941742.1 | -
1-methylxanthine:oxygen oxidoreductase | 1-Methylxanthine + Water + O2 -> 1-Methyluric acid + Hydrogen peroxide | cytosol | - | WP_000941742.1 | -
3,7-dimethylxanthine:oxygen oxidoreductase | 3,7-Dimethylxanthine + Water + O2 -> 3,7-Dimethyluric acid + Hydrogen peroxide | cytosol | - | WP_000941742.1 | -
7-methylxanthine:oxygen oxidoreductase | 7-Methylxanthine + Water + O2 -> 7-Methyluric acid + Hydrogen peroxide | cytosol | - | WP_000941742.1 | -